Pathway: Amino sugar and nucleotide sugar metabolism - Serratia plymuthica 4Rx13
KEGG pathway srl00520
Organism: Serratia plymuthica 4Rx13 (Prokaryotes > Bacteria > Enterobacteria > Serratia)
The steps and any description are KEGG's general ones. This genome's genes are matched to them by orthology.
Class: Metabolism > Glycan biosynthesis and metabolism

UDP-MurNAc biosynthesis, Fru-6P => UDP-MurNAc (module M00995, complete in this genome)
(1) D-Fructose 6-phosphate => D-Glucosamine 6-phosphate. L-Glutamine + D-Fructose 6-phosphate <=> L-Glutamate + D-Glucosamine 6-phosphate (R00768, EC 2.6.1.16). Catalysed by glutamine---fructose-6-phosphate transaminase (isomerizing): glmS (SOD_c47230).
(2) D-Glucosamine 6-phosphate <=> alpha-D-Glucosamine 1-phosphate. alpha-D-Glucosamine 1-phosphate <=> D-Glucosamine 6-phosphate (R02060, EC 5.4.2.10). Catalysed by phosphoglucosamine mutase: glmM (SOD_c03590).
(3) alpha-D-Glucosamine 1-phosphate => N-Acetyl-alpha-D-glucosamine 1-phosphate. Acetyl-CoA + alpha-D-Glucosamine 1-phosphate <=> CoA + N-Acetyl-alpha-D-glucosamine 1-phosphate (R05332, EC 2.3.1.157). Catalysed by bifunctional UDP-N-acetylglucosamine pyrophosphorylase / glucosamine-1-phosphate N-acetyltransferase: glmU (SOD_c47220).
(4) N-Acetyl-alpha-D-glucosamine 1-phosphate => UDP-N-acetyl-alpha-D-glucosamine. UTP + N-Acetyl-alpha-D-glucosamine 1-phosphate <=> Diphosphate + UDP-N-acetyl-alpha-D-glucosamine (R00416, EC 2.7.7.23). Catalysed by bifunctional UDP-N-acetylglucosamine pyrophosphorylase / glucosamine-1-phosphate N-acetyltransferase: glmU.
(5) UDP-N-acetyl-alpha-D-glucosamine => UDP-N-acetyl-3-(1-carboxyvinyl)-D-glucosamine. Phosphoenolpyruvate + UDP-N-acetyl-alpha-D-glucosamine <=> UDP-N-acetyl-3-(1-carboxyvinyl)-D-glucosamine + Orthophosphate (R00660, EC 2.5.1.7). Catalysed by UDP-N-acetylglucosamine 1-carboxyvinyltransferase: murA (SOD_c41620).
(6) UDP-N-acetyl-3-(1-carboxyvinyl)-D-glucosamine => UDP-N-acetylmuramate. UDP-N-acetylmuramate + NAD+ <=> UDP-N-acetyl-3-(1-carboxyvinyl)-D-glucosamine + NADH + H+ (R03191, EC 1.3.1.98). Catalysed by UDP-N-acetylmuramate dehydrogenase: murB (SOD_c02220). Alternatively: UDP-N-acetylmuramate + NADP+ <=> UDP-N-acetyl-3-(1-carboxyvinyl)-D-glucosamine + NADPH + H+ (R03192, EC 1.3.1.98). Catalysed by UDP-N-acetylmuramate dehydrogenase: murB.

UDP-Glc biosynthesis, Glc => UDP-Glc (module M00549, complete in this genome)
(1) alpha-D-Glucose => alpha-D-Glucose 6-phosphate. ATP + alpha-D-Glucose <=> ADP + alpha-D-Glucose 6-phosphate (R01786, EC 2.7.1.2). Catalysed by glucokinase: glk (SOD_c33220).
(2) alpha-D-Glucose 6-phosphate <=> D-Glucose 1-phosphate. D-Glucose 1-phosphate <=> alpha-D-Glucose 6-phosphate (R00959, EC 5.4.2.2). Catalysed by phosphoglucomutase: pgm (SOD_c11120).
(3) D-Glucose 1-phosphate <=> UDP-glucose. UTP + D-Glucose 1-phosphate <=> Diphosphate + UDP-glucose (R00289, EC 2.7.7.9). Catalysed by UTP--glucose-1-phosphate uridylyltransferase: galU1 (SOD_c14500), galF (SOD_c14510), galU (SOD_c25500).

GDP-Man biosynthesis, Fru-6P => GDP-Man (module M01000, complete in this genome)
(1) D-Fructose 6-phosphate <=> D-Mannose 6-phosphate. D-Mannose 6-phosphate <=> D-Fructose 6-phosphate (R00772, EC 5.3.1.8). Catalysed by mannose-6-phosphate isomerase: manA (SOD_c21000).
(2) D-Mannose 6-phosphate <=> D-Mannose 1-phosphate (R01818, EC 5.4.2.8). Catalysed by phosphomannomutase: manB (SOD_c14640).
(3) D-Mannose 1-phosphate <=> GDP-mannose. GTP + D-Mannose 1-phosphate <=> Diphosphate + GDP-mannose (R00885, EC 2.7.7.13). Catalysed by mannose-1-phosphate guanylyltransferase: manC1 (SOD_c14630).

UDP-Gal biosynthesis, Gal => UDP-Gal (module M00554, complete in this genome)
(1) alpha-D-Galactose => alpha-D-Galactose 1-phosphate. ATP + alpha-D-Galactose <=> ADP + alpha-D-Galactose 1-phosphate (R01092, EC 2.7.1.6). Catalysed by galactokinase: galK (SOD_c11660).
(2) alpha-D-Galactose 1-phosphate <=> UDP-alpha-D-galactose. UDP-glucose + alpha-D-Galactose 1-phosphate <=> D-Glucose 1-phosphate + UDP-alpha-D-galactose (R00955, EC 2.7.7.12). Catalysed by UDPglucose--hexose-1-phosphate uridylyltransferase: galT (SOD_c11670).

UDP-GlcA/GalA biosynthesis, UDP-Glc => UDP-GlcA => UDP-GalA (module M00999, complete in this genome)
(1) UDP-glucose => UDP-glucuronate. UDP-glucose + H2O + 2 NAD+ <=> UDP-glucuronate + 2 NADH + 2 H+ (R00286, EC 1.1.1.22). Catalysed by UDPglucose 6-dehydrogenase: udg (SOD_c25490).
(2) UDP-glucuronate <=> UDP-D-galacturonate (R01385, EC 5.1.3.6). Catalysed by UDP-glucuronate 4-epimerase: SOD_c25480.

Further reactions
- 1,6-Anhydro-N-acetyl-beta-muramate => N-Acetylmuramic acid 6-phosphate. ATP + 1,6-Anhydro-N-acetyl-beta-muramate + H2O <=> ADP + N-Acetylmuramic acid 6-phosphate (R12755, EC 2.7.1.170). Catalysed by anhydro-N-acetylmuramic acid kinase: anmK (SOD_c20320).
- N-Acetyl-D-glucosamine => N-Acetyl-D-glucosamine 6-phosphate. ATP + N-Acetyl-D-glucosamine <=> ADP + N-Acetyl-D-glucosamine 6-phosphate (R01201, EC 2.7.1.59). Catalysed by N-acetylglucosamine kinase: nagK (SOD_c18360).
- UDP-glucose <=> UDP-alpha-D-galactose (R00291, EC 5.1.3.2). Catalysed by UDP-glucose 4-epimerase: galE1 (SOD_c09930), galE2 (SOD_c11050), galE (SOD_c14710).
- D-Glucosamine 6-phosphate => D-Fructose 6-phosphate. D-Glucosamine 6-phosphate + H2O <=> D-Fructose 6-phosphate + Ammonia (R00765, EC 3.5.99.6). Catalysed by glucosamine-6-phosphate deaminase: nagB (SOD_c10980).
- UDP-N-acetyl-alpha-D-glucosamine <=> UDP-N-acetyl-D-mannosamine (R00420, EC 5.1.3.14). Catalysed by UDP-N-acetylglucosamine 2-epimerase (non-hydrolysing): wecB (SOD_c01190).
- Chitin => N-Acetyl-D-glucosamine. Chitin + H2O <=> N-Acetyl-D-glucosamine + Chitin (R01206, EC 3.2.1.14). Catalysed by chitinase: chiA (SOD_c00940), chiD1 (SOD_c10940), chiD (SOD_c21260), chiA1 (SOD_c25660), chiB (SOD_c33940).
- N-Acetyl-D-glucosamine 6-phosphate => D-Glucosamine 6-phosphate. N-Acetyl-D-glucosamine 6-phosphate + H2O <=> D-Glucosamine 6-phosphate + Acetate (R02059, EC 3.5.1.25). Catalysed by N-acetylglucosamine-6-phosphate deacetylase: nagA (SOD_c10970).
- N-Acetyl-D-glucosamine => N-Acetyl-D-glucosamine 6-phosphate. Protein N(pi)-phospho-L-histidine + N-Acetyl-D-glucosamine <=> Protein histidine + N-Acetyl-D-glucosamine 6-phosphate (R05199, EC 2.7.1.193). Catalysed by sugar PTS system EIIA component: crr (SOD_c33690); N-acetylglucosamine PTS system EIICBA or EIICB component: nagE (SOD_c10990).
- Chitin => Chitobiose. Chitin + H2O <=> Chitobiose + Chitin (R02334, EC 3.2.1.14). Catalysed by chitinase: chiA, chiD1, chiD, chiA1, chiB.
- Chitobiose => N-Acetyl-D-glucosamine. Chitobiose + H2O <=> 2 N-Acetyl-D-glucosamine (R00022, EC 3.2.1.52). Catalysed by beta-N-acetylhexosaminidase: nagZ (SOD_c17540); hexosaminidase: nahA (SOD_c04210), chb (SOD_c11030).
- N-Acetylmuramic acid 6-phosphate <=> N-Acetyl-D-glucosamine 6-phosphate. (R)-Lactate + N-Acetyl-D-glucosamine 6-phosphate <=> N-Acetylmuramic acid 6-phosphate + H2O (R08555, EC 4.2.1.126). Catalysed by N-acetylmuramic acid 6-phosphate etherase: murQ (SOD_c35900).
- N-Acetylmuramate => N-Acetylmuramic acid 6-phosphate. N-Acetylmuramate + Protein N(pi)-phospho-L-histidine <=> N-Acetylmuramic acid 6-phosphate + Protein histidine (R08559, EC 2.7.1.192). Catalysed by sugar PTS system EIIA component: crr.
- alpha-D-Glucose 6-phosphate <=> beta-D-Fructose 6-phosphate (R02740, EC 5.3.1.9). Catalysed by glucose-6-phosphate isomerase: pgi (SOD_c42860).
- alpha-D-Glucose 6-phosphate <=> D-Fructose 6-phosphate (R13199, EC 5.3.1.9). Catalysed by glucose-6-phosphate isomerase: pgi.
- D-Glucose 1-phosphate <=> ADP-glucose. ATP + D-Glucose 1-phosphate <=> Diphosphate + ADP-glucose (R00948, EC 2.7.7.27). Catalysed by glucose-1-phosphate adenylyltransferase: glgC (SOD_c44430).
- D-Glucose 1-phosphate => dTDP-glucose. dTTP + D-Glucose 1-phosphate <=> Diphosphate + dTDP-glucose (R02328, EC 2.7.7.24). Catalysed by glucose-1-phosphate thymidylyltransferase: rmlA2 (SOD_c01220).
- 1,4-beta-D-Xylan => D-Xylose. D-Xylose + 1,4-beta-D-Xylan <=> 1,4-beta-D-Xylan + H2O (R01433, EC 3.2.1.37). Catalysed by xylan 1,4-beta-xylosidase: xynB (SOD_c20590).
- D-Mannose => D-Mannose 6-phosphate. Protein N(pi)-phospho-L-histidine + D-Mannose <=> Protein histidine + D-Mannose 6-phosphate (R02630, EC 2.7.1.191). Catalysed by mannose PTS system EIIAB component: manX (SOD_c26560); mannose PTS system EIIC component: manY (SOD_c26570); mannose PTS system EIID component: manZ (SOD_c26580).
- D-Fructose => D-Fructose 6-phosphate. ATP + D-Fructose <=> ADP + D-Fructose 6-phosphate (R00760, EC 2.7.1.4). Catalysed by fructokinase: mak (SOD_c08870), scrK (SOD_c40490).
- D-Glucose => alpha-D-Glucose 6-phosphate. Protein N(pi)-phospho-L-histidine + D-Glucose <=> Protein histidine + alpha-D-Glucose 6-phosphate (R02738, EC 2.7.1.199). Catalysed by sugar PTS system EIIA component: crr; glucose PTS system EIICB or EIICBA component: ptsG (SOD_c17420); maltose/glucose PTS system EIICB component: malX (SOD_c20930).

Modules complete in this genome
- UDP-Glc biosynthesis, Glc => UDP-Glc (M00549)
- UDP-Gal biosynthesis, Gal => UDP-Gal (M00554)
- UDP-GlcNAc biosynthesis, prokaryotes, Fru-6P => UDP-GlcNAc (M00909)
- UDP-MurNAc biosynthesis, Fru-6P => UDP-MurNAc (M00995)
- UDP-GlcA/GalA biosynthesis, UDP-Glc => UDP-GlcA => UDP-GalA (M00999)
- GDP-Man biosynthesis, Fru-6P => GDP-Man (M01000)
